Biosynthesis of nucleotide sugars - Mycoplasmopsis edwardii
KEGG pathway medw01250
Organism: Mycoplasmopsis edwardii (Prokaryotes > Bacteria > Mycoplasmatota > Mycoplasmopsis)
The steps and any description are KEGG's general ones. This genome's genes are matched to them by orthology.
Class: Pathway map

Reactions:
alpha-D-Glucose 6-phosphate <=> D-Fructose 6-phosphate (R13199, EC 5.3.1.9). Catalysed by glucose-6-phosphate isomerase: pgi_1 (NCTC10132_00659).
